SRR9220375.asm1 (Gibbons-Lab/2021_microbiome_course_data): Transport, ABC system
Organism: an organism or community that the file does not name
23 reactions and 28 genes.
The model file names no subsystems; reactions are grouped by the subsystem or pathway that their identifiers have in BiGG, VMH, KEGG or MetaCyc, so a group may be only a fragment of its pathway.

reaction | equation | compartment | EC | gene rule | PMID
4ABUTabcpp: GABA transport via ABC system  periplasm | 4-Aminobutanoate [periplasm] + ATP [cytosol] + H2O [cytosol] → 4-Aminobutanoate [cytosol] + ADP [cytosol] + H+ [cytosol] + Phosphate [cytosol] | several | - | k141_368_388 and k141_899_2 and k141_899_4 | -
ALAGLUabcpp: L Alaninylglutamate  LalaLglu  transport via ABC system  periplasm | L-alanine-L-glutamate [periplasm] + ATP [cytosol] + H2O [cytosol] → L-alanine-L-glutamate [cytosol] + ADP [cytosol] + H+ [cytosol] + Phosphate [cytosol] | several | - | k141_203_3 and k141_203_4 and k141_203_5 and k141_203_6 and k141_203_7 | -
ALAHISabcpp: L Alaninylhistidine  Ala His  transport via ABC system  periplasm | L alaninylhistidine [periplasm] + ATP [cytosol] + H2O [cytosol] → ADP [cytosol] + L alaninylhistidine [cytosol] + H+ [cytosol] + Phosphate [cytosol] | several | - | k141_203_3 and k141_203_4 and k141_203_5 and k141_203_6 and k141_203_7 | -
ALALEUabcpp: L Alaninylleucine  Ala Leu  transport via ABC system  periplasm | L alaninylleucine [periplasm] + ATP [cytosol] + H2O [cytosol] → ADP [cytosol] + L alaninylleucine [cytosol] + H+ [cytosol] + Phosphate [cytosol] | several | - | k141_203_3 and k141_203_4 and k141_203_5 and k141_203_6 and k141_203_7 | -
ALATHRabcpp: L Alaninylthreonine  Ala thr  transport via ABC system  periplasm | L alaninylthreonine [periplasm] + ATP [cytosol] + H2O [cytosol] → ADP [cytosol] + L alaninylthreonine [cytosol] + H+ [cytosol] + Phosphate [cytosol] | several | - | k141_203_3 and k141_203_4 and k141_203_5 and k141_203_6 and k141_203_7 | -
ALATRPabcpp: L Alaninyltryptophan  Ala Trp  transport via ABC system  periplasm | L alaninyltryptophan [periplasm] + ATP [cytosol] + H2O [cytosol] → ADP [cytosol] + L alaninyltryptophan [cytosol] + H+ [cytosol] + Phosphate [cytosol] | several | - | k141_203_3 and k141_203_4 and k141_203_5 and k141_203_6 and k141_203_7 | -
CARNabcpp: Carnosine transport via ABC system  periplasm | ATP [cytosol] + L-Carnosine [periplasm] + H2O [cytosol] → ADP [cytosol] + L-Carnosine [cytosol] + H+ [cytosol] + Phosphate [cytosol] | several | - | k141_203_3 and k141_203_4 and k141_203_5 and k141_203_6 and k141_203_7 | -
DORNabcpp: D Ornithine transport via ABC system  periplasm | ATP [cytosol] + H2O [cytosol] + D-Ornithine [periplasm] → ADP [cytosol] + H+ [cytosol] + D-Ornithine [cytosol] + Phosphate [cytosol] | several | - | k141_1592_83 and k141_550_71 and k141_550_72 and k141_550_73 | -
DVALabcpp: D valine transport via ABC system  periplasm | ATP [cytosol] + H2O [cytosol] + D Valine [periplasm] → ADP [cytosol] + H+ [cytosol] + Phosphate [cytosol] + D Valine [cytosol] | several | - | k141_229_67 and k141_229_72 and k141_229_73 and k141_229_74 and k141_229_75 | -
GLYGLNabcpp: L Glycinylglutamine  Gly Gln  transport via ABC system  periplasm | ATP [cytosol] + L glycinylglutamine [periplasm] + H2O [cytosol] → ADP [cytosol] + L glycinylglutamine [cytosol] + H+ [cytosol] + Phosphate [cytosol] | several | - | k141_203_3 and k141_203_4 and k141_203_5 and k141_203_6 and k141_203_7 | -
GLYGLUabcpp: L Glycinylglutamate  Gly Glu  transport via ABC system  periplasm | ATP [cytosol] + L glycinylglutamate [periplasm] + H2O [cytosol] → ADP [cytosol] + L glycinylglutamate [cytosol] + H+ [cytosol] + Phosphate [cytosol] | several | - | k141_203_3 and k141_203_4 and k141_203_5 and k141_203_6 and k141_203_7 | -
GLYGLYabcpp: L Glycinilglycine  Gly Gly  transport via ABC system  periplasm | ATP [cytosol] + Glycylglycine [periplasm] + H2O [cytosol] → ADP [cytosol] + Glycylglycine [cytosol] + H+ [cytosol] + Phosphate [cytosol] | several | - | k141_203_3 and k141_203_4 and k141_203_5 and k141_203_6 and k141_203_7 | -
GLYMETabcpp: L Glycinylmethionine  Gly Met  transport via ABC system  periplasm | ATP [cytosol] + L Glycinylmethionine [periplasm] + H2O [cytosol] → ADP [cytosol] + L Glycinylmethionine [cytosol] + H+ [cytosol] + Phosphate [cytosol] | several | - | k141_203_3 and k141_203_4 and k141_203_5 and k141_203_6 and k141_203_7 | -
GLYPHEabcpp: L Glycinilphenylalanin  Gly Phe  transport via ABC system  periplasm | ATP [cytosol] + Glycylphenylalanine [periplasm] + H2O [cytosol] → ADP [cytosol] + Glycylphenylalanine [cytosol] + H+ [cytosol] + Phosphate [cytosol] | several | - | k141_203_3 and k141_203_4 and k141_203_5 and k141_203_6 and k141_203_7 | -
GLYSERabcpp: L Glycinylserine  Gly Ser  transport via ABC system  periplasm | ATP [cytosol] + L glycinylserine [periplasm] + H2O [cytosol] → ADP [cytosol] + L glycinylserine [cytosol] + H+ [cytosol] + Phosphate [cytosol] | several | - | k141_203_3 and k141_203_4 and k141_203_5 and k141_203_6 and k141_203_7 | -
HISGLYabcpp: L Histidinylglycine  His Gly  transport via ABC system  periplasm | ATP [cytosol] + H2O [cytosol] + L histidinylglycine [periplasm] → ADP [cytosol] + H+ [cytosol] + L histidinylglycine [cytosol] + Phosphate [cytosol] | several | - | k141_203_3 and k141_203_4 and k141_203_5 and k141_203_6 and k141_203_7 | -
HISHISabcpp: L Histidinylhistidine  His His  transport via ABC system  periplasm | ATP [cytosol] + H2O [cytosol] + L histidinylhistidine [periplasm] → ADP [cytosol] + H+ [cytosol] + L histidinylhistidine [cytosol] + Phosphate [cytosol] | several | - | k141_203_3 and k141_203_4 and k141_203_5 and k141_203_6 and k141_203_7 | -
LEULEUabcpp: L leucylleucine  leuleu  transport via ABC system  periplasm | ATP [cytosol] + H2O [cytosol] + Leucylleucine [periplasm] → ADP [cytosol] + H+ [cytosol] + Leucylleucine [cytosol] + Phosphate [cytosol] | several | - | k141_203_3 and k141_203_4 and k141_203_5 and k141_203_6 and k141_203_7 | -
PACALtabcpp: Phenylacetaldehyde transport via ABC system  periplasm | ATP [cytosol] + H2O [cytosol] + Phenylacetaldehyde [periplasm] → ADP [cytosol] + H+ [cytosol] + Phenylacetaldehyde [cytosol] + Phosphate [cytosol] | several | - | k141_1592_25 | -
PEAtabcpp: Phenyl ethylamine transport via ABC system  periplasm | ATP [cytosol] + H2O [cytosol] + Phenethylamine [periplasm] → ADP [cytosol] + H+ [cytosol] + Phenethylamine [cytosol] + Phosphate [cytosol] | several | - | k141_1592_25 | -
SHEME2abcpp: Siroheme transport via ABC system  periplasm to cytosol | ATP [cytosol] + H2O [cytosol] + Siroheme [periplasm] → ADP [cytosol] + H+ [cytosol] + Phosphate [cytosol] + Siroheme [cytosol] | several | - | k141_1548_7 and k141_229_13 and k141_229_14 and k141_229_18 | -
UREAabcpp: Urea transport via ABC system (periplasm) | ATP [cytosol] + H2O [cytosol] + Urea [periplasm] → ADP [cytosol] + H+ [cytosol] + Phosphate [cytosol] + Urea [cytosol] | several | - | k141_229_72 and k141_229_74 and k141_229_75 | -
pentso3abcpp: Pentanesulfonate transport via ABC system  periplasm | ATP [cytosol] + H2O [cytosol] + Pentanesulfonate [periplasm] → ADP [cytosol] + H+ [cytosol] + Pentanesulfonate [cytosol] + Phosphate [cytosol] | several | - | (k141_1320_133 and k141_1320_134 and k141_1320_135) or (k141_368_551 and k141_368_553 and k141_368_554) | -